One subsystem of The Consensus Genome-Scale Metabolic Model of Yeast (nsdeshmukh306-ai/cncm-i745-digital-twin), a genome-scale metabolic model of Saccharomyces cerevisiae S288C: 471 reactions and 32 genes (part 3 of 4).

reaction | equation | compartment | EC | gene rule | PMID
MLCL (1-16:0, 2-18:1, 4-16:1):PC (1-18:0, 2-18:1) acyltransferase, mitochondrial membrane | monolysocardiolipin (1-16:0, 2-18:1, 4-16:1) + phosphatidylcholine (1-18:0, 2-18:1) <=> cardiolipin (1-16:0, 2-18:1, 3-18:1, 4-16:1) + 1-acylglycerophosphocholine (18:0) | mitochondrial membrane | 2.3.1.23 | TAZ1 | 22345606
MLCL (1-16:0, 2-18:1, 4-18:1):PC (1-18:0, 2-16:1) acyltransferase, mitochondrial membrane | monolysocardiolipin (1-16:0, 2-18:1, 4-18:1) + phosphatidylcholine (1-18:0, 2-16:1) <=> cardiolipin (1-16:0, 2-18:1, 3-16:1, 4-18:1) + 1-acylglycerophosphocholine (18:0) | mitochondrial membrane | 2.3.1.23 | TAZ1 | 22345606
CL (1-16:0, 2-18:1, 3-16:1, 4-18:1) phospholipase (1-position), mitochondrial membrane | H2O + cardiolipin (1-16:0, 2-18:1, 3-16:1, 4-18:1) => H+ + palmitate + monolysocardiolipin (2-18:1, 3-16:1, 4-18:1) | mitochondrial membrane | 3.5.1.- | CLD1 | 22345606
MLCL (2-18:1, 3-16:1, 4-18:1):PC (1-16:1, 2-18:1) acyltransferase, mitochondrial membrane | monolysocardiolipin (2-18:1, 3-16:1, 4-18:1) + phosphatidylcholine (1-16:1, 2-18:1) <=> 1-acylglycerophosphocholine (16:1) + cardiolipin (1-18:1, 2-18:1, 3-16:1, 4-18:1) | mitochondrial membrane | 2.3.1.23 | TAZ1 | 22345606
MLCL (2-18:1, 3-16:0, 4-18:1):PC (1-16:1, 2-18:1) acyltransferase, mitochondrial membrane | monolysocardiolipin (2-18:1, 3-16:0, 4-18:1) + phosphatidylcholine (1-16:1, 2-18:1) <=> 1-acylglycerophosphocholine (16:1) + cardiolipin (1-18:1, 2-18:1, 3-16:0, 4-18:1) | mitochondrial membrane | 2.3.1.23 | TAZ1 | 22345606
MLCL (1-16:0, 2-16:1, 4-18:1):PC (1-16:1, 2-18:1) acyltransferase, mitochondrial membrane | monolysocardiolipin (1-16:0, 2-16:1, 4-18:1) + phosphatidylcholine (1-16:1, 2-18:1) <=> 1-acylglycerophosphocholine (16:1) + cardiolipin (1-16:0, 2-16:1, 3-18:1, 4-18:1) | mitochondrial membrane | 2.3.1.23 | TAZ1 | 22345606
MLCL (1-16:1, 2-16:1, 4-18:1):PC (1-16:1, 2-18:1) acyltransferase, mitochondrial membrane | monolysocardiolipin (1-16:1, 2-16:1, 4-18:1) + phosphatidylcholine (1-16:1, 2-18:1) <=> 1-acylglycerophosphocholine (16:1) + cardiolipin (1-16:1, 2-16:1, 3-18:1, 4-18:1) | mitochondrial membrane | 2.3.1.23 | TAZ1 | 22345606
MLCL (1-18:0, 2-16:1, 4-18:1):PC (1-16:1, 2-18:1) acyltransferase, mitochondrial membrane | monolysocardiolipin (1-18:0, 2-16:1, 4-18:1) + phosphatidylcholine (1-16:1, 2-18:1) <=> 1-acylglycerophosphocholine (16:1) + cardiolipin (1-18:0, 2-16:1, 3-18:1, 4-18:1) | mitochondrial membrane | 2.3.1.23 | TAZ1 | 22345606
MLCL (1-18:1, 2-16:1, 4-18:1):PC (1-16:1, 2-18:1) acyltransferase, mitochondrial membrane | monolysocardiolipin (1-18:1, 2-16:1, 4-18:1) + phosphatidylcholine (1-16:1, 2-18:1) <=> 1-acylglycerophosphocholine (16:1) + cardiolipin (1-18:1, 2-16:1, 3-18:1, 4-18:1) | mitochondrial membrane | 2.3.1.23 | TAZ1 | 22345606
MLCL (1-16:0, 2-18:1, 4-18:1):PC (1-16:1, 2-16:1) acyltransferase, mitochondrial membrane | monolysocardiolipin (1-16:0, 2-18:1, 4-18:1) + phosphatidylcholine (1-16:1, 2-16:1) <=> cardiolipin (1-16:0, 2-18:1, 3-16:1, 4-18:1) + 1-acylglycerophosphocholine (16:1) | mitochondrial membrane | 2.3.1.23 | TAZ1 | 22345606
MLCL (1-16:0, 2-18:1, 4-18:1):PC (1-16:0, 2-16:1) acyltransferase, mitochondrial membrane | monolysocardiolipin (1-16:0, 2-18:1, 4-18:1) + phosphatidylcholine (1-16:0, 2-16:1) <=> cardiolipin (1-16:0, 2-18:1, 3-16:1, 4-18:1) + 1-acylglycerophosphocholine (16:0) | mitochondrial membrane | 2.3.1.23 | TAZ1 | 22345606
MLCL (1-16:0, 2-18:1, 4-18:1):PC (1-18:1, 2-16:1) acyltransferase, mitochondrial membrane | monolysocardiolipin (1-16:0, 2-18:1, 4-18:1) + phosphatidylcholine (1-18:1, 2-16:1) <=> cardiolipin (1-16:0, 2-18:1, 3-16:1, 4-18:1) + 1-acylglycerophosphocholine (18:1) | mitochondrial membrane | 2.3.1.23 | TAZ1 | 22345606
MLCL (1-16:0, 2-18:1, 4-18:1):PC (1-18:1, 2-18:1) acyltransferase, mitochondrial membrane | monolysocardiolipin (1-16:0, 2-18:1, 4-18:1) + phosphatidylcholine (1-18:1, 2-18:1) <=> 1-acylglycerophosphocholine (18:1) + cardiolipin (1-16:0, 2-18:1, 3-18:1, 4-18:1) | mitochondrial membrane | 2.3.1.23 | TAZ1 | 22345606
MLCL (1-16:1, 2-18:1, 4-18:1):PC (1-18:1, 2-18:1) acyltransferase, mitochondrial membrane | monolysocardiolipin (1-16:1, 2-18:1, 4-18:1) + phosphatidylcholine (1-18:1, 2-18:1) <=> 1-acylglycerophosphocholine (18:1) + cardiolipin (1-16:1, 2-18:1, 3-18:1, 4-18:1) | mitochondrial membrane | 2.3.1.23 | TAZ1 | 22345606
lysoPC acyltransferase (1-18:1, 2-16:1), mitochondrial membrane | 1-acylglycerophosphocholine (18:1) + palmitoleoyl-CoA(4-) => phosphatidylcholine (1-18:1, 2-16:1) + coenzyme A | mitochondrial membrane | - | - | -
lysoPC acyltransferase (1-18:1, 2-18:1), mitochondrial membrane | 1-acylglycerophosphocholine (18:1) + oleoyl-CoA => phosphatidylcholine (1-18:1, 2-18:1) + coenzyme A | mitochondrial membrane | - | - | -
MLCL (1-16:1, 2-18:1, 4-18:1):PC (1-16:0, 2-18:1) acyltransferase, mitochondrial membrane | monolysocardiolipin (1-16:1, 2-18:1, 4-18:1) + phosphatidylcholine (1-16:0, 2-18:1) <=> 1-acylglycerophosphocholine (16:0) + cardiolipin (1-16:1, 2-18:1, 3-18:1, 4-18:1) | mitochondrial membrane | 2.3.1.23 | TAZ1 | 22345606
MLCL (1-16:0, 2-18:1, 4-18:1):PC (1-16:0, 2-18:1) acyltransferase, mitochondrial membrane | monolysocardiolipin (1-16:0, 2-18:1, 4-18:1) + phosphatidylcholine (1-16:0, 2-18:1) <=> 1-acylglycerophosphocholine (16:0) + cardiolipin (1-16:0, 2-18:1, 3-18:1, 4-18:1) | mitochondrial membrane | 2.3.1.23 | TAZ1 | 22345606
lysoPC acyltransferase (1-16:0, 2-16:1), mitochondrial membrane | 1-acylglycerophosphocholine (16:0) + palmitoleoyl-CoA(4-) => phosphatidylcholine (1-16:0, 2-16:1) + coenzyme A | mitochondrial membrane | - | - | -
lysoPC acyltransferase (1-16:0, 2-18:1), mitochondrial membrane | 1-acylglycerophosphocholine (16:0) + oleoyl-CoA => phosphatidylcholine (1-16:0, 2-18:1) + coenzyme A | mitochondrial membrane | - | - | -
MLCL (1-16:0, 2-18:1, 4-18:1):PC (1-16:1, 2-18:1) acyltransferase, mitochondrial membrane | monolysocardiolipin (1-16:0, 2-18:1, 4-18:1) + phosphatidylcholine (1-16:1, 2-18:1) <=> 1-acylglycerophosphocholine (16:1) + cardiolipin (1-16:0, 2-18:1, 3-18:1, 4-18:1) | mitochondrial membrane | 2.3.1.23 | TAZ1 | 22345606
MLCL (1-16:1, 2-18:1, 4-18:1):PC (1-16:1, 2-18:1) acyltransferase, mitochondrial membrane | monolysocardiolipin (1-16:1, 2-18:1, 4-18:1) + phosphatidylcholine (1-16:1, 2-18:1) <=> 1-acylglycerophosphocholine (16:1) + cardiolipin (1-16:1, 2-18:1, 3-18:1, 4-18:1) | mitochondrial membrane | 2.3.1.23 | TAZ1 | 22345606
lysoPC acyltransferase (1-16:1, 2-16:1), mitochondrial membrane | 1-acylglycerophosphocholine (16:1) + palmitoleoyl-CoA(4-) => phosphatidylcholine (1-16:1, 2-16:1) + coenzyme A | mitochondrial membrane | - | - | -
lysoPC acyltransferase (1-16:1, 2-18:1), mitochondrial membrane | 1-acylglycerophosphocholine (16:1) + oleoyl-CoA => phosphatidylcholine (1-16:1, 2-18:1) + coenzyme A | mitochondrial membrane | - | - | -
MLCL (1-16:1, 2-18:1, 4-18:1):PC (1-18:0, 2-18:1) acyltransferase, mitochondrial membrane | monolysocardiolipin (1-16:1, 2-18:1, 4-18:1) + phosphatidylcholine (1-18:0, 2-18:1) <=> 1-acylglycerophosphocholine (18:0) + cardiolipin (1-16:1, 2-18:1, 3-18:1, 4-18:1) | mitochondrial membrane | 2.3.1.23 | TAZ1 | 22345606
MLCL (1-16:0, 2-18:1, 4-18:1):PC (1-18:0, 2-18:1) acyltransferase, mitochondrial membrane | monolysocardiolipin (1-16:0, 2-18:1, 4-18:1) + phosphatidylcholine (1-18:0, 2-18:1) <=> 1-acylglycerophosphocholine (18:0) + cardiolipin (1-16:0, 2-18:1, 3-18:1, 4-18:1) | mitochondrial membrane | 2.3.1.23 | TAZ1 | 22345606
lysoPC acyltransferase (1-18:0, 2-16:1), mitochondrial membrane | 1-acylglycerophosphocholine (18:0) + palmitoleoyl-CoA(4-) => phosphatidylcholine (1-18:0, 2-16:1) + coenzyme A | mitochondrial membrane | - | - | -
lysoPC acyltransferase (1-18:0, 2-18:1), mitochondrial membrane | 1-acylglycerophosphocholine (18:0) + oleoyl-CoA => phosphatidylcholine (1-18:0, 2-18:1) + coenzyme A | mitochondrial membrane | - | - | -
CL (1-16:0, 2-16:1, 3-16:0, 4-16:1) phospholipase (3-position), mitochondrial membrane | H2O + cardiolipin (1-16:0, 2-16:1, 3-16:0, 4-16:1) => H+ + palmitate + monolysocardiolipin (1-16:0, 2-16:1, 4-16:1) | mitochondrial membrane | 3.5.1.- | CLD1 | 22345606
CL synthase (1-16:1, 2-16:1, 3-16:0, 4-16:1), mitochondrial membrane | CDP-diacylglycerol (1-16:1, 2-16:1) + phosphatidylglycerol (1-16:0, 2-16:1) => 2 H+ + CMP + cardiolipin (1-16:1, 2-16:1, 3-16:0, 4-16:1) | mitochondrial membrane | 2.7.8.41 | CRD1 | 22345606
CL synthase (1-18:0, 2-16:1, 3-16:0, 4-16:1), mitochondrial membrane | CDP-diacylglycerol (1-18:0, 2-16:1) + phosphatidylglycerol (1-16:0, 2-16:1) => 2 H+ + CMP + cardiolipin (1-18:0, 2-16:1, 3-16:0, 4-16:1) | mitochondrial membrane | 2.7.8.41 | CRD1 | 22345606
CL (1-18:0, 2-16:1, 3-16:0, 4-16:1) phospholipase (1-position), mitochondrial membrane | H2O + cardiolipin (1-18:0, 2-16:1, 3-16:0, 4-16:1) => H+ + monolysocardiolipin (2-16:1, 3-16:0, 4-16:1) + stearate | mitochondrial membrane | 3.5.1.- | CLD1 | 22345606
CL (1-18:0, 2-16:1, 3-16:0, 4-16:1) phospholipase (3-position), mitochondrial membrane | H2O + cardiolipin (1-18:0, 2-16:1, 3-16:0, 4-16:1) => H+ + palmitate + monolysocardiolipin (1-18:0, 2-16:1, 4-16:1) | mitochondrial membrane | 3.5.1.- | CLD1 | 22345606
CL synthase (1-18:1, 2-16:1, 3-16:0, 4-16:1), mitochondrial membrane | CDP-diacylglycerol (1-18:1, 2-16:1) + phosphatidylglycerol (1-16:0, 2-16:1) => 2 H+ + CMP + cardiolipin (1-18:1, 2-16:1, 3-16:0, 4-16:1) | mitochondrial membrane | 2.7.8.41 | CRD1 | 22345606
CL synthase (1-16:0, 2-18:1, 3-16:0, 4-16:1), mitochondrial membrane | CDP-diacylglycerol (1-16:0, 2-18:1) + phosphatidylglycerol (1-16:0, 2-16:1) => 2 H+ + CMP + cardiolipin (1-16:0, 2-18:1, 3-16:0, 4-16:1) | mitochondrial membrane | 2.7.8.41 | CRD1 | 22345606
CL (1-16:0, 2-18:1, 3-16:0, 4-16:1) phospholipase (1-position), mitochondrial membrane | H2O + cardiolipin (1-16:0, 2-18:1, 3-16:0, 4-16:1) => H+ + palmitate + monolysocardiolipin (2-18:1, 3-16:0, 4-16:1) | mitochondrial membrane | 3.5.1.- | CLD1 | 22345606
CL (1-16:0, 2-18:1, 3-16:0, 4-16:1) phospholipase (3-position), mitochondrial membrane | H2O + cardiolipin (1-16:0, 2-18:1, 3-16:0, 4-16:1) => H+ + palmitate + monolysocardiolipin (1-16:0, 2-18:1, 4-16:1) | mitochondrial membrane | 3.5.1.- | CLD1 | 22345606
CL synthase (1-16:1, 2-18:1, 3-16:0, 4-16:1), mitochondrial membrane | CDP-diacylglycerol (1-16:1, 2-18:1) + phosphatidylglycerol (1-16:0, 2-16:1) => 2 H+ + CMP + cardiolipin (1-16:1, 2-18:1, 3-16:0, 4-16:1) | mitochondrial membrane | 2.7.8.41 | CRD1 | 22345606
PG phospholipase C (1-16:0, 2-16:1), mitochondrial membrane | H2O + phosphatidylglycerol (1-16:0, 2-16:1) => 2 H+ + glycerol 3-phosphate + diglyceride (1-16:0, 2-16:1) | mitochondrial membrane | 3.1.4.- | PGC1 | 22345606
phosphatidylglycerolphosphate synthase (1-16:1, 2-16:1), mitochondrial membrane | CDP-diacylglycerol (1-16:1, 2-16:1) + glycerol 3-phosphate => CMP + 3-(3-sn-phosphatidyl)-sn-glycerol 1-phosphate (1-16:1, 2-16:1) | mitochondrial membrane | 2.7.8.5 | PGS1 | 22345606
PGP phosphatase (1-16:1, 2-16:1), mitochondrial membrane | 3-(3-sn-phosphatidyl)-sn-glycerol 1-phosphate (1-16:1, 2-16:1) + H2O => 2 H+ + phosphate + phosphatidylglycerol (1-16:1, 2-16:1) | mitochondrial membrane | 3.1.3.27 | GEP4 | 22345606
CL synthase (1-16:0, 2-16:1, 3-16:1, 4-16:1), mitochondrial membrane | CDP-diacylglycerol (1-16:0, 2-16:1) + phosphatidylglycerol (1-16:1, 2-16:1) => 2 H+ + CMP + cardiolipin (1-16:0, 2-16:1, 3-16:1, 4-16:1) | mitochondrial membrane | 2.7.8.41 | CRD1 | 22345606
CL synthase (1-16:1, 2-16:1, 3-16:1, 4-16:1), mitochondrial membrane | CDP-diacylglycerol (1-16:1, 2-16:1) + phosphatidylglycerol (1-16:1, 2-16:1) => 2 H+ + CMP + cardiolipin (1-16:1, 2-16:1, 3-16:1, 4-16:1) | mitochondrial membrane | 2.7.8.41 | CRD1 | 22345606
CL synthase (1-18:0, 2-16:1, 3-16:1, 4-16:1), mitochondrial membrane | CDP-diacylglycerol (1-18:0, 2-16:1) + phosphatidylglycerol (1-16:1, 2-16:1) => 2 H+ + CMP + cardiolipin (1-18:0, 2-16:1, 3-16:1, 4-16:1) | mitochondrial membrane | 2.7.8.41 | CRD1 | 22345606
CL synthase (1-18:1, 2-16:1, 3-16:1, 4-16:1), mitochondrial membrane | CDP-diacylglycerol (1-18:1, 2-16:1) + phosphatidylglycerol (1-16:1, 2-16:1) => 2 H+ + CMP + cardiolipin (1-18:1, 2-16:1, 3-16:1, 4-16:1) | mitochondrial membrane | 2.7.8.41 | CRD1 | 22345606
CL synthase (1-16:0, 2-18:1, 3-16:1, 4-16:1), mitochondrial membrane | CDP-diacylglycerol (1-16:0, 2-18:1) + phosphatidylglycerol (1-16:1, 2-16:1) => 2 H+ + CMP + cardiolipin (1-16:0, 2-18:1, 3-16:1, 4-16:1) | mitochondrial membrane | 2.7.8.41 | CRD1 | 22345606
CL synthase (1-16:1, 2-18:1, 3-16:1, 4-16:1), mitochondrial membrane | CDP-diacylglycerol (1-16:1, 2-18:1) + phosphatidylglycerol (1-16:1, 2-16:1) => 2 H+ + CMP + cardiolipin (1-16:1, 2-18:1, 3-16:1, 4-16:1) | mitochondrial membrane | 2.7.8.41 | CRD1 | 22345606
PG phospholipase C (1-16:1, 2-16:1), mitochondrial membrane | H2O + phosphatidylglycerol (1-16:1, 2-16:1) => 2 H+ + glycerol 3-phosphate + diglyceride (1-16:1, 2-16:1) | mitochondrial membrane | 3.1.4.- | PGC1 | 22345606
phosphatidylglycerolphosphate synthase (1-18:0, 2-16:1), mitochondrial membrane | CDP-diacylglycerol (1-18:0, 2-16:1) + glycerol 3-phosphate => CMP + 3-(3-sn-phosphatidyl)-sn-glycerol 1-phosphate (1-18:0, 2-16:1) | mitochondrial membrane | 2.7.8.5 | PGS1 | 22345606
PGP phosphatase (1-18:0, 2-16:1), mitochondrial membrane | 3-(3-sn-phosphatidyl)-sn-glycerol 1-phosphate (1-18:0, 2-16:1) + H2O => 2 H+ + phosphate + phosphatidylglycerol (1-18:0, 2-16:1) | mitochondrial membrane | 3.1.3.27 | GEP4 | 22345606
CL synthase (1-16:0, 2-16:1, 3-18:0, 4-16:1), mitochondrial membrane | CDP-diacylglycerol (1-16:0, 2-16:1) + phosphatidylglycerol (1-18:0, 2-16:1) => 2 H+ + CMP + cardiolipin (1-16:0, 2-16:1, 3-18:0, 4-16:1) | mitochondrial membrane | 2.7.8.41 | CRD1 | 22345606
CL (1-16:0, 2-16:1, 3-18:0, 4-16:1) phospholipase (1-position), mitochondrial membrane | H2O + cardiolipin (1-16:0, 2-16:1, 3-18:0, 4-16:1) => H+ + palmitate + monolysocardiolipin (2-16:1, 3-18:0, 4-16:1) | mitochondrial membrane | 3.5.1.- | CLD1 | 22345606
CL (1-16:0, 2-16:1, 3-18:0, 4-16:1) phospholipase (3-position), mitochondrial membrane | H2O + cardiolipin (1-16:0, 2-16:1, 3-18:0, 4-16:1) => H+ + stearate + monolysocardiolipin (1-16:0, 2-16:1, 4-16:1) | mitochondrial membrane | 3.5.1.- | CLD1 | 22345606
CL synthase (1-16:1, 2-16:1, 3-18:0, 4-16:1), mitochondrial membrane | CDP-diacylglycerol (1-16:1, 2-16:1) + phosphatidylglycerol (1-18:0, 2-16:1) => 2 H+ + CMP + cardiolipin (1-16:1, 2-16:1, 3-18:0, 4-16:1) | mitochondrial membrane | 2.7.8.41 | CRD1 | 22345606
CL synthase (1-18:0, 2-16:1, 3-18:0, 4-16:1), mitochondrial membrane | CDP-diacylglycerol (1-18:0, 2-16:1) + phosphatidylglycerol (1-18:0, 2-16:1) => 2 H+ + CMP + cardiolipin (1-18:0, 2-16:1, 3-18:0, 4-16:1) | mitochondrial membrane | 2.7.8.41 | CRD1 | 22345606
CL (1-18:0, 2-16:1, 3-18:0, 4-16:1) phospholipase (1-position), mitochondrial membrane | H2O + cardiolipin (1-18:0, 2-16:1, 3-18:0, 4-16:1) => H+ + monolysocardiolipin (2-16:1, 3-18:0, 4-16:1) + stearate | mitochondrial membrane | 3.5.1.- | CLD1 | 22345606
CL (1-18:0, 2-16:1, 3-18:0, 4-16:1) phospholipase (3-position), mitochondrial membrane | H2O + cardiolipin (1-18:0, 2-16:1, 3-18:0, 4-16:1) => H+ + stearate + monolysocardiolipin (1-18:0, 2-16:1, 4-16:1) | mitochondrial membrane | 3.5.1.- | CLD1 | 22345606
CL synthase (1-18:1, 2-16:1, 3-18:0, 4-16:1), mitochondrial membrane | CDP-diacylglycerol (1-18:1, 2-16:1) + phosphatidylglycerol (1-18:0, 2-16:1) => 2 H+ + CMP + cardiolipin (1-18:1, 2-16:1, 3-18:0, 4-16:1) | mitochondrial membrane | 2.7.8.41 | CRD1 | 22345606
CL synthase (1-16:0, 2-18:1, 3-18:0, 4-16:1), mitochondrial membrane | CDP-diacylglycerol (1-16:0, 2-18:1) + phosphatidylglycerol (1-18:0, 2-16:1) => 2 H+ + CMP + cardiolipin (1-16:0, 2-18:1, 3-18:0, 4-16:1) | mitochondrial membrane | 2.7.8.41 | CRD1 | 22345606
CL (1-16:0, 2-18:1, 3-18:0, 4-16:1) phospholipase (1-position), mitochondrial membrane | H2O + cardiolipin (1-16:0, 2-18:1, 3-18:0, 4-16:1) => H+ + palmitate + monolysocardiolipin (2-18:1, 3-18:0, 4-16:1) | mitochondrial membrane | 3.5.1.- | CLD1 | 22345606
CL (1-16:0, 2-18:1, 3-18:0, 4-16:1) phospholipase (3-position), mitochondrial membrane | H2O + cardiolipin (1-16:0, 2-18:1, 3-18:0, 4-16:1) => H+ + stearate + monolysocardiolipin (1-16:0, 2-18:1, 4-16:1) | mitochondrial membrane | 3.5.1.- | CLD1 | 22345606
CL synthase (1-16:1, 2-18:1, 3-18:0, 4-16:1), mitochondrial membrane | CDP-diacylglycerol (1-16:1, 2-18:1) + phosphatidylglycerol (1-18:0, 2-16:1) => 2 H+ + CMP + cardiolipin (1-16:1, 2-18:1, 3-18:0, 4-16:1) | mitochondrial membrane | 2.7.8.41 | CRD1 | 22345606
PG phospholipase C (1-18:0, 2-16:1), mitochondrial membrane | H2O + phosphatidylglycerol (1-18:0, 2-16:1) => 2 H+ + glycerol 3-phosphate + diglyceride (1-18:0, 2-16:1) | mitochondrial membrane | 3.1.4.- | PGC1 | 22345606
phosphatidylglycerolphosphate synthase (1-18:1, 2-16:1), mitochondrial membrane | CDP-diacylglycerol (1-18:1, 2-16:1) + glycerol 3-phosphate => CMP + 3-(3-sn-phosphatidyl)-sn-glycerol 1-phosphate (1-18:1, 2-16:1) | mitochondrial membrane | 2.7.8.5 | PGS1 | 22345606
PGP phosphatase (1-18:1, 2-16:1), mitochondrial membrane | 3-(3-sn-phosphatidyl)-sn-glycerol 1-phosphate (1-18:1, 2-16:1) + H2O => 2 H+ + phosphate + phosphatidylglycerol (1-18:1, 2-16:1) | mitochondrial membrane | 3.1.3.27 | GEP4 | 22345606
CL synthase (1-16:0, 2-16:1, 3-18:1, 4-16:1), mitochondrial membrane | CDP-diacylglycerol (1-16:0, 2-16:1) + phosphatidylglycerol (1-18:1, 2-16:1) => 2 H+ + CMP + cardiolipin (1-16:0, 2-16:1, 3-18:1, 4-16:1) | mitochondrial membrane | 2.7.8.41 | CRD1 | 22345606
CL synthase (1-16:1, 2-16:1, 3-18:1, 4-16:1), mitochondrial membrane | CDP-diacylglycerol (1-16:1, 2-16:1) + phosphatidylglycerol (1-18:1, 2-16:1) => 2 H+ + CMP + cardiolipin (1-16:1, 2-16:1, 3-18:1, 4-16:1) | mitochondrial membrane | 2.7.8.41 | CRD1 | 22345606
CL synthase (1-18:0, 2-16:1, 3-18:1, 4-16:1), mitochondrial membrane | CDP-diacylglycerol (1-18:0, 2-16:1) + phosphatidylglycerol (1-18:1, 2-16:1) => 2 H+ + CMP + cardiolipin (1-18:0, 2-16:1, 3-18:1, 4-16:1) | mitochondrial membrane | 2.7.8.41 | CRD1 | 22345606
CL synthase (1-18:1, 2-16:1, 3-18:1, 4-16:1), mitochondrial membrane | CDP-diacylglycerol (1-18:1, 2-16:1) + phosphatidylglycerol (1-18:1, 2-16:1) => 2 H+ + CMP + cardiolipin (1-18:1, 2-16:1, 3-18:1, 4-16:1) | mitochondrial membrane | 2.7.8.41 | CRD1 | 22345606
CL synthase (1-16:0, 2-18:1, 3-18:1, 4-16:1), mitochondrial membrane | CDP-diacylglycerol (1-16:0, 2-18:1) + phosphatidylglycerol (1-18:1, 2-16:1) => 2 H+ + CMP + cardiolipin (1-16:0, 2-18:1, 3-18:1, 4-16:1) | mitochondrial membrane | 2.7.8.41 | CRD1 | 22345606
CL synthase (1-16:1, 2-18:1, 3-18:1, 4-16:1), mitochondrial membrane | CDP-diacylglycerol (1-16:1, 2-18:1) + phosphatidylglycerol (1-18:1, 2-16:1) => 2 H+ + CMP + cardiolipin (1-16:1, 2-18:1, 3-18:1, 4-16:1) | mitochondrial membrane | 2.7.8.41 | CRD1 | 22345606
PG phospholipase C (1-18:1, 2-16:1), mitochondrial membrane | H2O + phosphatidylglycerol (1-18:1, 2-16:1) => 2 H+ + glycerol 3-phosphate + diglyceride (1-18:1, 2-16:1) | mitochondrial membrane | 3.1.4.- | PGC1 | 22345606
phosphatidylglycerolphosphate synthase (1-16:0, 2-18:1), mitochondrial membrane | CDP-diacylglycerol (1-16:0, 2-18:1) + glycerol 3-phosphate => CMP + 3-(3-sn-phosphatidyl)-sn-glycerol 1-phosphate (1-16:0, 2-18:1) | mitochondrial membrane | 2.7.8.5 | PGS1 | 22345606
PGP phosphatase (1-16:0, 2-18:1), mitochondrial membrane | 3-(3-sn-phosphatidyl)-sn-glycerol 1-phosphate (1-16:0, 2-18:1) + H2O => 2 H+ + phosphate + phosphatidylglycerol (1-16:0, 2-18:1) | mitochondrial membrane | 3.1.3.27 | GEP4 | 22345606
CL synthase (1-16:0, 2-16:1, 3-16:0, 4-18:1), mitochondrial membrane | CDP-diacylglycerol (1-16:0, 2-16:1) + phosphatidylglycerol (1-16:0, 2-18:1) => 2 H+ + CMP + cardiolipin (1-16:0, 2-16:1, 3-16:0, 4-18:1) | mitochondrial membrane | 2.7.8.41 | CRD1 | 22345606
CL (1-16:0, 2-16:1, 3-16:0, 4-18:1) phospholipase (1-position), mitochondrial membrane | H2O + cardiolipin (1-16:0, 2-16:1, 3-16:0, 4-18:1) => H+ + palmitate + monolysocardiolipin (2-16:1, 3-16:0, 4-18:1) | mitochondrial membrane | 3.5.1.- | CLD1 | 22345606
CL (1-16:0, 2-16:1, 3-16:0, 4-18:1) phospholipase (3-position), mitochondrial membrane | H2O + cardiolipin (1-16:0, 2-16:1, 3-16:0, 4-18:1) => H+ + palmitate + monolysocardiolipin (1-16:0, 2-16:1, 4-18:1) | mitochondrial membrane | 3.5.1.- | CLD1 | 22345606
CL synthase (1-16:1, 2-16:1, 3-16:0, 4-18:1), mitochondrial membrane | CDP-diacylglycerol (1-16:1, 2-16:1) + phosphatidylglycerol (1-16:0, 2-18:1) => 2 H+ + CMP + cardiolipin (1-16:1, 2-16:1, 3-16:0, 4-18:1) | mitochondrial membrane | 2.7.8.41 | CRD1 | 22345606
CL synthase (1-18:0, 2-16:1, 3-16:0, 4-18:1), mitochondrial membrane | CDP-diacylglycerol (1-18:0, 2-16:1) + phosphatidylglycerol (1-16:0, 2-18:1) => 2 H+ + CMP + cardiolipin (1-18:0, 2-16:1, 3-16:0, 4-18:1) | mitochondrial membrane | 2.7.8.41 | CRD1 | 22345606
CL (1-18:0, 2-16:1, 3-16:0, 4-18:1) phospholipase (1-position), mitochondrial membrane | H2O + cardiolipin (1-18:0, 2-16:1, 3-16:0, 4-18:1) => H+ + monolysocardiolipin (2-16:1, 3-16:0, 4-18:1) + stearate | mitochondrial membrane | 3.5.1.- | CLD1 | 22345606
CL (1-18:0, 2-16:1, 3-16:0, 4-18:1) phospholipase (3-position), mitochondrial membrane | H2O + cardiolipin (1-18:0, 2-16:1, 3-16:0, 4-18:1) => H+ + palmitate + monolysocardiolipin (1-18:0, 2-16:1, 4-18:1) | mitochondrial membrane | 3.5.1.- | CLD1 | 22345606
CL synthase (1-18:1, 2-16:1, 3-16:0, 4-18:1), mitochondrial membrane | CDP-diacylglycerol (1-18:1, 2-16:1) + phosphatidylglycerol (1-16:0, 2-18:1) => 2 H+ + CMP + cardiolipin (1-18:1, 2-16:1, 3-16:0, 4-18:1) | mitochondrial membrane | 2.7.8.41 | CRD1 | 22345606
CL synthase (1-16:0, 2-18:1, 3-16:0, 4-18:1), mitochondrial membrane | CDP-diacylglycerol (1-16:0, 2-18:1) + phosphatidylglycerol (1-16:0, 2-18:1) => 2 H+ + CMP + cardiolipin (1-16:0, 2-18:1, 3-16:0, 4-18:1) | mitochondrial membrane | 2.7.8.41 | CRD1 | 22345606
CL (1-16:0, 2-18:1, 3-16:0, 4-18:1) phospholipase (1-position), mitochondrial membrane | H2O + cardiolipin (1-16:0, 2-18:1, 3-16:0, 4-18:1) => H+ + palmitate + monolysocardiolipin (2-18:1, 3-16:0, 4-18:1) | mitochondrial membrane | 3.5.1.- | CLD1 | 22345606
CL (1-16:0, 2-18:1, 3-16:0, 4-18:1) phospholipase (3-position), mitochondrial membrane | H2O + cardiolipin (1-16:0, 2-18:1, 3-16:0, 4-18:1) => H+ + palmitate + monolysocardiolipin (1-16:0, 2-18:1, 4-18:1) | mitochondrial membrane | 3.5.1.- | CLD1 | 22345606
CL synthase (1-16:1, 2-18:1, 3-16:0, 4-18:1), mitochondrial membrane | CDP-diacylglycerol (1-16:1, 2-18:1) + phosphatidylglycerol (1-16:0, 2-18:1) => 2 H+ + CMP + cardiolipin (1-16:1, 2-18:1, 3-16:0, 4-18:1) | mitochondrial membrane | 2.7.8.41 | CRD1 | 22345606
PG phospholipase C (1-16:0, 2-18:1), mitochondrial membrane | H2O + phosphatidylglycerol (1-16:0, 2-18:1) => 2 H+ + glycerol 3-phosphate + diglyceride (1-16:0, 2-18:1) | mitochondrial membrane | 3.1.4.- | PGC1 | 22345606
phosphatidylglycerolphosphate synthase (1-16:1, 2-18:1), mitochondrial membrane | CDP-diacylglycerol (1-16:1, 2-18:1) + glycerol 3-phosphate => CMP + 3-(3-sn-phosphatidyl)-sn-glycerol 1-phosphate (1-16:1, 2-18:1) | mitochondrial membrane | 2.7.8.5 | PGS1 | 22345606
PGP phosphatase (1-16:1, 2-18:1), mitochondrial membrane | 3-(3-sn-phosphatidyl)-sn-glycerol 1-phosphate (1-16:1, 2-18:1) + H2O => 2 H+ + phosphate + phosphatidylglycerol (1-16:1, 2-18:1) | mitochondrial membrane | 3.1.3.27 | GEP4 | 22345606
CL synthase (1-16:0, 2-16:1, 3-16:1, 4-18:1), mitochondrial membrane | CDP-diacylglycerol (1-16:0, 2-16:1) + phosphatidylglycerol (1-16:1, 2-18:1) => 2 H+ + CMP + cardiolipin (1-16:0, 2-16:1, 3-16:1, 4-18:1) | mitochondrial membrane | 2.7.8.41 | CRD1 | 22345606
CL synthase (1-16:1, 2-16:1, 3-16:1, 4-18:1), mitochondrial membrane | CDP-diacylglycerol (1-16:1, 2-16:1) + phosphatidylglycerol (1-16:1, 2-18:1) => 2 H+ + CMP + cardiolipin (1-16:1, 2-16:1, 3-16:1, 4-18:1) | mitochondrial membrane | 2.7.8.41 | CRD1 | 22345606
CL synthase (1-18:0, 2-16:1, 3-16:1, 4-18:1), mitochondrial membrane | CDP-diacylglycerol (1-18:0, 2-16:1) + phosphatidylglycerol (1-16:1, 2-18:1) => 2 H+ + CMP + cardiolipin (1-18:0, 2-16:1, 3-16:1, 4-18:1) | mitochondrial membrane | 2.7.8.41 | CRD1 | 22345606
CL synthase (1-18:1, 2-16:1, 3-16:1, 4-18:1), mitochondrial membrane | CDP-diacylglycerol (1-18:1, 2-16:1) + phosphatidylglycerol (1-16:1, 2-18:1) => 2 H+ + CMP + cardiolipin (1-18:1, 2-16:1, 3-16:1, 4-18:1) | mitochondrial membrane | 2.7.8.41 | CRD1 | 22345606
CL synthase (1-16:0, 2-18:1, 3-16:1, 4-18:1), mitochondrial membrane | CDP-diacylglycerol (1-16:0, 2-18:1) + phosphatidylglycerol (1-16:1, 2-18:1) => 2 H+ + CMP + cardiolipin (1-16:0, 2-18:1, 3-16:1, 4-18:1) | mitochondrial membrane | 2.7.8.41 | CRD1 | 22345606
CL synthase (1-16:1, 2-18:1, 3-16:1, 4-18:1), mitochondrial membrane | CDP-diacylglycerol (1-16:1, 2-18:1) + phosphatidylglycerol (1-16:1, 2-18:1) => 2 H+ + CMP + cardiolipin (1-16:1, 2-18:1, 3-16:1, 4-18:1) | mitochondrial membrane | 2.7.8.41 | CRD1 | 22345606
PG phospholipase C (1-16:1, 2-18:1), mitochondrial membrane | H2O + phosphatidylglycerol (1-16:1, 2-18:1) => 2 H+ + glycerol 3-phosphate + diglyceride (1-16:1, 2-18:1) | mitochondrial membrane | 3.1.4.- | PGC1 | 22345606
CDP-diacylglycerol synthase (1-16:1, 2-16:1), mitochondrial membrane | CTP + H+ + phosphatidate (1-16:1, 2-16:1) <=> diphosphate + CDP-diacylglycerol (1-16:1, 2-16:1) | mitochondrial membrane | 2.7.7.41 | TAM41 | 22345606
CDP-diacylglycerol synthase (1-18:0, 2-16:1), mitochondrial membrane | CTP + H+ + phosphatidate (1-18:0, 2-16:1) <=> diphosphate + CDP-diacylglycerol (1-18:0, 2-16:1) | mitochondrial membrane | 2.7.7.41 | TAM41 | 22345606
CDP-diacylglycerol synthase (1-18:1, 2-16:1), mitochondrial membrane | CTP + H+ + phosphatidate (1-18:1, 2-16:1) <=> diphosphate + CDP-diacylglycerol (1-18:1, 2-16:1) | mitochondrial membrane | 2.7.7.41 | TAM41 | 22345606
CDP-diacylglycerol synthase (1-16:0, 2-18:1), mitochondrial membrane | CTP + H+ + phosphatidate (1-16:0, 2-18:1) <=> diphosphate + CDP-diacylglycerol (1-16:0, 2-18:1) | mitochondrial membrane | 2.7.7.41 | TAM41 | 22345606
CDP-diacylglycerol synthase (1-16:1, 2-18:1), mitochondrial membrane | CTP + H+ + phosphatidate (1-16:1, 2-18:1) <=> diphosphate + CDP-diacylglycerol (1-16:1, 2-18:1) | mitochondrial membrane | 2.7.7.41 | TAM41 | 22345606
lysoPI acyltransferase (1-18:0, 2-16:1), ER membrane | stearoyl-CoA + sn-2-acyl-1-lysophosphatidylinositol (16:1) <=> coenzyme A + 1-phosphatidyl-1D-myo-inositol (1-18:0, 2-16:1) | endoplasmic reticulum membrane | 2.3.-.- | CST26 | 22345606
lysoPI acyltransferase (1-18:0, 2-18:1), ER membrane | stearoyl-CoA + sn-2-acyl-1-lysophosphatidylinositol (18:1) <=> coenzyme A + 1-phosphatidyl-1D-myo-inositol (1-18:0, 2-18:1) | endoplasmic reticulum membrane | 2.3.-.- | CST26 | 22345606
PS decarboxylase (1-16:0, 2-16:1), mitochondrial membrane | phosphatidyl-L-serine (1-16:0, 2-16:1) => carbon dioxide + phosphatidylethanolamine (1-16:0, 2-16:1) | mitochondrial membrane | 4.1.1.65 | PSD1 | 22345606
PS decarboxylase (1-16:1, 2-16:1), mitochondrial membrane | phosphatidyl-L-serine (1-16:1, 2-16:1) => carbon dioxide + phosphatidylethanolamine (1-16:1, 2-16:1) | mitochondrial membrane | 4.1.1.65 | PSD1 | 22345606
PS decarboxylase (1-18:0, 2-16:1), mitochondrial membrane | phosphatidyl-L-serine (1-18:0, 2-16:1) => carbon dioxide + phosphatidylethanolamine (1-18:0, 2-16:1) | mitochondrial membrane | 4.1.1.65 | PSD1 | 22345606
PS decarboxylase (1-18:1, 2-16:1), mitochondrial membrane | phosphatidyl-L-serine (1-18:1, 2-16:1) => carbon dioxide + phosphatidylethanolamine (1-18:1, 2-16:1) | mitochondrial membrane | 4.1.1.65 | PSD1 | 22345606
PS decarboxylase (1-16:0, 2-18:1), mitochondrial membrane | phosphatidyl-L-serine (1-16:0, 2-18:1) => carbon dioxide + phosphatidylethanolamine (1-16:0, 2-18:1) | mitochondrial membrane | 4.1.1.65 | PSD1 | 22345606
PS decarboxylase (1-16:1, 2-18:1), mitochondrial membrane | phosphatidyl-L-serine (1-16:1, 2-18:1) => carbon dioxide + phosphatidylethanolamine (1-16:1, 2-18:1) | mitochondrial membrane | 4.1.1.65 | PSD1 | 22345606
PS decarboxylase (1-18:0, 2-18:1), mitochondrial membrane | phosphatidyl-L-serine (1-18:0, 2-18:1) => carbon dioxide + phosphatidylethanolamine (1-18:0, 2-18:1) | mitochondrial membrane | 4.1.1.65 | PSD1 | 22345606
PS decarboxylase (1-18:1, 2-18:1), mitochondrial membrane | phosphatidyl-L-serine (1-18:1, 2-18:1) => carbon dioxide + phosphatidylethanolamine (1-18:1, 2-18:1) | mitochondrial membrane | 4.1.1.65 | PSD1 | 22345606
PS decarboxylase (1-16:0, 2-16:1), Golgi membrane | phosphatidyl-L-serine (1-16:0, 2-16:1) => carbon dioxide + phosphatidylethanolamine (1-16:0, 2-16:1) | Golgi membrane | 4.1.1.65 | PSD2 | 22345606
PS decarboxylase (1-16:1, 2-16:1), Golgi membrane | phosphatidyl-L-serine (1-16:1, 2-16:1) => carbon dioxide + phosphatidylethanolamine (1-16:1, 2-16:1) | Golgi membrane | 4.1.1.65 | PSD2 | 22345606
PS decarboxylase (1-18:0, 2-16:1), Golgi membrane | phosphatidyl-L-serine (1-18:0, 2-16:1) => carbon dioxide + phosphatidylethanolamine (1-18:0, 2-16:1) | Golgi membrane | 4.1.1.65 | PSD2 | 22345606
PS decarboxylase (1-18:1, 2-16:1), Golgi membrane | phosphatidyl-L-serine (1-18:1, 2-16:1) => carbon dioxide + phosphatidylethanolamine (1-18:1, 2-16:1) | Golgi membrane | 4.1.1.65 | PSD2 | 22345606
PS decarboxylase (1-16:0, 2-18:1), Golgi membrane | phosphatidyl-L-serine (1-16:0, 2-18:1) => carbon dioxide + phosphatidylethanolamine (1-16:0, 2-18:1) | Golgi membrane | 4.1.1.65 | PSD2 | 22345606
PS decarboxylase (1-16:1, 2-18:1), Golgi membrane | phosphatidyl-L-serine (1-16:1, 2-18:1) => carbon dioxide + phosphatidylethanolamine (1-16:1, 2-18:1) | Golgi membrane | 4.1.1.65 | PSD2 | 22345606
PS decarboxylase (1-18:0, 2-18:1), Golgi membrane | phosphatidyl-L-serine (1-18:0, 2-18:1) => carbon dioxide + phosphatidylethanolamine (1-18:0, 2-18:1) | Golgi membrane | 4.1.1.65 | PSD2 | 22345606
PS decarboxylase (1-18:1, 2-18:1), Golgi membrane | phosphatidyl-L-serine (1-18:1, 2-18:1) => carbon dioxide + phosphatidylethanolamine (1-18:1, 2-18:1) | Golgi membrane | 4.1.1.65 | PSD2 | 22345606
PS decarboxylase (1-16:0, 2-16:1), vacuolar membrane | phosphatidyl-L-serine (1-16:0, 2-16:1) => carbon dioxide + phosphatidylethanolamine (1-16:0, 2-16:1) | vacuolar membrane | 4.1.1.65 | PSD2 | 22345606
PS decarboxylase (1-16:1, 2-16:1), vacuolar membrane | phosphatidyl-L-serine (1-16:1, 2-16:1) => carbon dioxide + phosphatidylethanolamine (1-16:1, 2-16:1) | vacuolar membrane | 4.1.1.65 | PSD2 | 22345606
PS decarboxylase (1-18:0, 2-16:1), vacuolar membrane | phosphatidyl-L-serine (1-18:0, 2-16:1) => carbon dioxide + phosphatidylethanolamine (1-18:0, 2-16:1) | vacuolar membrane | 4.1.1.65 | PSD2 | 22345606
PS decarboxylase (1-18:1, 2-16:1), vacuolar membrane | phosphatidyl-L-serine (1-18:1, 2-16:1) => carbon dioxide + phosphatidylethanolamine (1-18:1, 2-16:1) | vacuolar membrane | 4.1.1.65 | PSD2 | 22345606
PS decarboxylase (1-16:0, 2-18:1), vacuolar membrane | phosphatidyl-L-serine (1-16:0, 2-18:1) => carbon dioxide + phosphatidylethanolamine (1-16:0, 2-18:1) | vacuolar membrane | 4.1.1.65 | PSD2 | 22345606

Subsystem: Glycerophospholipid metabolism